Cardiolipin Biosynthesis CL(i-13:0/a-13:0/i-20:0/i-15:0)[rac] (SMP0357744)

Organism: Homo sapiens
Category: Metabolite Pathway / Metabolic

Summary:
Cardiolipin (CL) is an important component of the inner mitochondrial membrane where it constitutes about 20% of the total lipid composition. It is essential for the optimal function of numerous enzymes that are involved in mitochondrial energy metabolism (Wikipedia). Cardiolipin biosynthesis occurs mainly in the mitochondria, but there also exists an alternative synthesis route for CDP-diacylglycerol that takes place in the endoplasmic reticulum. This second route may supplement this pathway. All membrane-localized enzymes are coloured dark green in the image. First, dihydroxyacetone phosphate (or glycerone phosphate) from glycolysis is used by the cytosolic enzyme glycerol-3-phosphate dehydrogenase [NAD(+)] to synthesize sn-glycerol 3-phosphate. Second, the mitochondrial outer membrane enzyme glycerol-3-phosphate acyltransferase esterifies an acyl-group to the sn-1 position of sn-glycerol 3-phosphate to form 1-acyl-sn-glycerol 3-phosphate (lysophosphatidic acid or LPA). Third, the enzyme 1-acyl-sn-glycerol-3-phosphate acyltransferase converts LPA into phosphatidic acid (PA or 1,2-diacyl-sn-glycerol 3-phosphate) by esterifying an acyl-group to the sn-2 position of the glycerol backbone. PA is then transferred to the inner mitochondrial membrane to continue cardiolipin synthesis. Fourth, magnesium-dependent phosphatidate cytidylyltransferase catalyzes the conversion of PA into CDP-diacylglycerol. Fifth, CDP-diacylglycerol--glycerol-3-phosphate 3-phosphatidyltransferase synthesizes phosphatidylglycerophosphate (PGP). Sixth, phosphatidylglycerophosphatase and protein-tyrosine phosphatase dephosphorylates PGP to form phosphatidylglycerol (PG). Last, cardiolipin synthase catalyzes the synthesis of cardiolipin by transferring a phosphatidyl group from a second CDP-diacylglycerol to PG. It requires a divalent metal cation cofactor.

Reactions among these elements:
1. Dihydroxyacetone phosphate + NADH => Glycerol 3-phosphate + NAD; enzyme: Glycerol-3-phosphate dehydrogenase [NAD(+)], cytoplasmic (GPD1)
2. Isotridecanoyl-CoA + Glycerol 3-phosphate => Coenzyme A + LysoPA(i-13:0/0:0); enzyme: Glycerol-3-phosphate acyltransferase (GPAM)
3. LysoPA(i-13:0/0:0) + Anteisotridecanoyl-CoA => PA(i-13:0/a-13:0) + Coenzyme A; enzyme: 1-Acyl-sn-glycerol-3-phosphate acyltransferase epsilon (AGPAT5)
4. Cytidine triphosphate + PA(i-13:0/a-13:0) => Pyrophosphate + CDP-DG(i-13:0/a-13:0); enzyme: Phosphatidate cytidylyltransferase 2 (CDS2)
5. CDP-DG(i-13:0/a-13:0) + Glycerol 3-phosphate => PGP(i-13:0/a-13:0) + Cytidine monophosphate; enzyme: CDP-diacylglycerol--glycerol-3-phosphate 3-phosphatidyltransferase, mitochondrial (PGS1)

Proteins:
Glycerol-3-phosphate dehydrogenase [NAD(+)], cytoplasmic (GPD1, P21695); 1-Acyl-sn-glycerol-3-phosphate acyltransferase epsilon (AGPAT5, Q9NUQ2); Phosphatidate cytidylyltransferase 2 (CDS2, O95674); CDP-diacylglycerol--glycerol-3-phosphate 3-phosphatidyltransferase, mitochondrial (PGS1, Q32NB8); Phosphatidylglycerophosphatase and protein-tyrosine phosphatase 1 (PTPMT1, Q8WUK0); Cardiolipin synthase (CRLS1, Q9UJA2); Glycerol-3-phosphate acyltransferase

Genes in the diagram:
GPAM

Metabolites:
Anteisotridecanoyl-CoA; CDP-DG(i-13:0/a-13:0); CDP-DG(i-20:0/i-15:0); Coenzyme A; Cytidine monophosphate; Cytidine triphosphate; Dihydroxyacetone phosphate; Glycerol 3-phosphate; Hydrogen Ion; Isotridecanoyl-CoA; LysoPA(i-13:0/0:0); NAD; NADH; PA(i-13:0/a-13:0); PG(16:0/16:0); PGP(i-13:0/a-13:0); Phosphate; Pyrophosphate; Water

References:
PMID 16678169, PMID 21173190, PMID 22409430, PMID 18238778, PMID 16460752, PMID 24549054, PMID 7772607, PMID 14702039, PMID 17974005